Taurine and hypotaurine metabolism in Gardnerella vaginalis 6420B
Subsystem of 698954.3 (emmamglass/bacterialvaginosis_interactions), a genome-scale metabolic model of Gardnerella vaginalis 6420B. It holds 3 reactions and 2 genes.
The model file names no subsystems; reactions are grouped by the subsystem or pathway that their identifiers have in BiGG, VMH, KEGG or MetaCyc, so a group may be only a fragment of its pathway.
Identifiers like gva:HMPREF0424_0623 are KEGG genes, often of other species, which seem to stand in for this genome's matching genes.

1. Acetate Kinase (Ec:2.7.2.1) (rxn34299_c), EC 2.7.2.15
   Acetate + ATP <-> Acetylphosphate + ADP  (cytosol)
   Genes: gva:HMPREF0424_0623

2. Acetyl-Coa:Phosphate Acetyltransferase (rxn34298_c), EC 2.3.1.8
   Phosphate + Acetyl-CoA <-> CoA + Acetylphosphate  (cytosol)
   Genes: gva:HMPREF0424_0624

3. Cysteamine:oxygen oxidoreductase (rxn01785_c), EC 1.13.11.19
   Cysteamine + O2 <-> H+ + Hypotaurine  (cytosol)